1167628.4 (emmamglass/ProbioticsAndWomensHealth): Glutathione metabolism
Organism: Actinomyces massiliensis 4401292
9 reactions and 8 genes.
The model file names no subsystems; reactions are grouped by the subsystem or pathway that their identifiers have in BiGG, VMH, KEGG or MetaCyc, so a group may be only a fragment of its pathway.
Gene identifiers with a prefix, such as acq:AM609_03180, appear to be sequence matches in KEGG and can belong to other species.

1. Cytosol Aminopeptidase (rxn31689_c), EC 3.4.11.1, 3.4.11.2, 3.4.11.23
   R-S-Cysteinylglycine + H2O <=> R-S-Alanine + Glycine  (cytosol)
   Genes: acq:AM609_03180 or actp:B6G06_03985

2. L-cysteinylglycine dipeptidase (rxn32991_c), EC 3.4.11.1, 3.4.11.2, 3.4.11.23
   Cys-Gly + H2O <=> Glycine + L-Cysteine  (cytosol)
   Genes: acq:AM609_03180 or actp:B6G06_03985

3. Gamma-Glutamylcysteine Synthetase (rxn27893_c), EC 6.3.2.2
   ATP + L-Glutamate + L-Cysteine => gamma-Glutamylcysteine + ADP + Phosphate + H+  (cytosol)
   Genes: ard:AXF14_07420

4. S-adenosylmethioninamine:cadaverine 3-aminopropyltransferase (rxn12049_c), EC 2.5.1.16
   Cadaverine + S-Adenosylmethioninamine <=> Aminopropylcadaverine + H+ + 5-Methylthioadenosine  (cytosol)
   Genes: pus:CKA81_16760

5. Isocitrate Dehydrogenase (Nadp+) (rxn33806_c), EC 1.1.1.42
   NADP + Isocitrate => NADPH + CO2 + 2-Oxoglutarate  (cytosol)
   Genes: avc:NCTC10951_01410

6. GLUTATHIONE PEROXIDASE 6 (rxn33349_c), EC 1.11.1.9
   H2O2 + 2 GSH => 2 H2O + Oxidized glutathione  (cytosol)
   Genes: lagg:B0E33_08635

7. Glutathione Reductase (Nadph) (rxn32133_c), EC 1.6.4.2, 1.8.1.7
   NADPH + H+ + Oxidized glutathione <=> NADP + 2 GSH  (cytosol)
   Genes: pzu:PHZ_c1988

8. gamma-L-Glutamyl-L-cysteinyl-glycine:spermidine ligase (ADP-forming) (rxn01403_c), EC 6.3.1.8, 6.3.1.9
   Spermidine + ATP + GSH => Glutathionylspermidine + ADP + Phosphate + H+  (cytosol)
   Genes: coz:A3Q34_03840

9. gamma-L-Glutamyl-L-cysteinyl-glycine:spermidine amidase (rxn01404_c), EC 3.5.1.-, 3.5.1.78
   H2O + Glutathionylspermidine <=> GSH + Spermidine  (cytosol)
   Genes: coz:A3Q34_03840

Genes: ard:AXF14_07420, acq:AM609_03180, actp:B6G06_03985, lagg:B0E33_08635, pzu:PHZ_c1988, coz:A3Q34_03840, pus:CKA81_16760, avc:NCTC10951_01410